pcSecPichia (edkerk/pcSecYeastSpecies): Exchange and demand reactions (part 2 of 4)
Organism: Komagataella phaffii GS115
4390 reactions.

Boundary reactions, cytoplasm, leaves the system: EAR80ym_no_2_rvs_complex; ECOAH1x_no_1_fwd_complex; ECOAH1x_no_2_fwd_complex; ECOAH2p_no_1_fwd_complex; ECOAH2p_no_2_fwd_complex; ECOAH3x_no_1_fwd_complex; ECOAH3x_no_2_fwd_complex; ETFQO_no_1_fwd_complex; ETFQO_no_1_rvs_complex; FACOAE160_no_1_fwd_complex; FACOAE180_no_1_fwd_complex; FACOAL180_no_1_fwd_complex; FACOAL180_no_2_fwd_complex; FACOAL180_no_3_fwd_complex; FACOAL183_no_1_fwd_complex; FACOAL183_no_2_fwd_complex; FACOAL183_no_3_fwd_complex; FALDH2_no_1_fwd_complex; FALGTHLs_no_1_fwd_complex; FEROc_no_1_fwd_complex; FOLD3_no_1_fwd_complex; FRDO_no_1_fwd_complex; FRDO_no_1_rvs_complex; G12MT1_no_1_fwd_complex; G12MT2_no_1_fwd_complex; G13MT_no_1_fwd_complex; G16MT_no_1_fwd_complex; GLCNACPT_no_1_fwd_complex; GLCNACT_no_1_fwd_complex; GLCNACT_no_2_fwd_complex; GLNtm_no_1_fwd_complex; GLNtm_no_1_rvs_complex; GLNTRAT_no_1_fwd_complex; GLNTRATm_no_1_fwd_complex; GLUSy_no_1_fwd_complex; GLYO_no_1_fwd_complex; GLYtm_no_1_fwd_complex; GLYtm_no_1_rvs_complex; GLYTRSm_no_1_fwd_complex; GNK_no_1_fwd_complex; GPDDA2_no_1_fwd_complex; GPIMTer_no_1_fwd_complex; GPIMTer_no_2_fwd_complex; GPIMTer_no_3_fwd_complex; GPIMTer_no_4_fwd_complex; GPIMTer_no_5_fwd_complex; GPIMTer_no_6_fwd_complex; GPIMTer_no_7_fwd_complex; GPIMTer_no_8_fwd_complex; GPIMTer_no_9_fwd_complex; GPIMTer_no_10_fwd_complex; GPIMTer_no_11_fwd_complex; GPIMTer_no_12_fwd_complex; GPIMTer_no_13_fwd_complex; GPIMTer_no_14_fwd_complex; GTHRDHpp_no_1_fwd_complex; GUACYC_no_1_fwd_complex; H5MTer_no_1_fwd_complex; H5MTer_no_2_fwd_complex; H5MTer_no_3_fwd_complex; H5MTer_no_4_fwd_complex; H5MTer_no_5_fwd_complex; H5MTer_no_6_fwd_complex; H5MTer_no_7_fwd_complex; H5MTer_no_8_fwd_complex; H5MTer_no_9_fwd_complex; H5MTer_no_10_fwd_complex; H5MTer_no_11_fwd_complex; H5MTer_no_12_fwd_complex; H5MTer_no_13_fwd_complex; H5MTer_no_14_fwd_complex; H5MTer_no_15_fwd_complex; H6ET3er_no_1_fwd_complex; H6ET3er_no_2_fwd_complex; H6MTer_no_1_fwd_complex; H6MTer_no_1_rvs_complex; H6MTer_no_2_fwd_complex; H6MTer_no_2_rvs_complex; H6MTer_no_3_fwd_complex; H6MTer_no_3_rvs_complex; H6MTer_no_4_fwd_complex; H6MTer_no_4_rvs_complex; H6MTer_no_5_fwd_complex; H6MTer_no_5_rvs_complex; H6MTer_no_6_fwd_complex; H6MTer_no_6_rvs_complex; H6MTer_no_7_fwd_complex; H6MTer_no_7_rvs_complex; H6MTer_no_8_fwd_complex; H6MTer_no_8_rvs_complex; H6MTer_no_9_fwd_complex; H6MTer_no_9_rvs_complex; H6MTer_no_10_fwd_complex; H6MTer_no_10_rvs_complex; H6MTer_no_11_fwd_complex; H6MTer_no_11_rvs_complex; H6MTer_no_12_fwd_complex; H6MTer_no_12_rvs_complex; H6MTer_no_13_fwd_complex; H6MTer_no_13_rvs_complex; H6MTer_no_14_fwd_complex; H6MTer_no_14_rvs_complex; H6MTer_no_15_fwd_complex; H6MTer_no_15_rvs_complex; H6MTg_no_1_fwd_complex; H6MTg_no_1_rvs_complex; HACD1x_no_1_fwd_complex; HACD1x_no_2_fwd_complex; HACD2x_no_1_fwd_complex; HACD2x_no_2_fwd_complex; HACD3x_no_1_fwd_complex; HACD3x_no_2_fwd_complex; HACDp20_no_1_fwd_complex; HACDp20_no_2_fwd_complex; HACDp22_no_1_fwd_complex; HACDp22_no_2_fwd_complex; HACDp24_no_1_fwd_complex; HACDp24_no_2_fwd_complex; HSERTAm_no_1_fwd_complex; HSERTAm_no_1_rvs_complex; HXAND_no_1_fwd_complex; KAS14m_no_1_fwd_complex; KATp20_no_1_fwd_complex; KATp22_no_1_fwd_complex; KATp24_no_1_fwd_complex; KYNAKGAT_no_1_fwd_complex; LFORKYNHYD_no_1_fwd_complex; LPASE_no_1_fwd_complex; LPASE_no_2_fwd_complex; lplipa2_no_1_fwd_complex; lplipa2_no_2_fwd_complex; LTA4H_no_1_fwd_complex; LYSMTF1n_no_1_fwd_complex; LYSMTF1n_no_2_fwd_complex; LYSMTF1n_no_3_fwd_complex; LYSMTF2n_no_1_fwd_complex; LYSMTF2n_no_2_fwd_complex; LYSMTF3n_no_1_fwd_complex; LYSMTF3n_no_2_fwd_complex; M4BET2er_no_1_fwd_complex; M4BET2er_no_1_rvs_complex; M4CET3er_no_1_fwd_complex; M4CET3er_no_1_rvs_complex; MAN1PT2_no_1_fwd_complex; MAN1PT2_no_1_rvs_complex; MAN1PT2_no_2_fwd_complex; MAN1PT2_no_2_rvs_complex; MAOX_no_1_fwd_complex; MAOX_no_2_fwd_complex; MAOX_no_3_fwd_complex.

Boundary reactions, cytoplasm, leaves the system: MCITD_no_1_fwd_complex; ME1_no_1_fwd_complex; MG1er_no_1_fwd_complex; MG2er_no_1_fwd_complex; MG3er_no_1_fwd_complex; MI13PP_no_1_fwd_complex; MI145P6Kc_no_1_fwd_complex; MI145PP_no_1_fwd_complex; MI145PP_no_2_fwd_complex; MI145PP_no_3_fwd_complex; MI145PP_no_4_fwd_complex; MI14PP_no_1_fwd_complex; MI14PP_no_1_rvs_complex; MI14PP_no_2_fwd_complex; MI14PP_no_2_rvs_complex; MI14PP_no_3_fwd_complex; MI14PP_no_3_rvs_complex; MI14PP_no_4_fwd_complex; MI14PP_no_4_rvs_complex; MI3PP_no_1_fwd_complex; MI4PP_no_1_fwd_complex; MI4PP_no_1_rvs_complex; MI4PP_no_2_fwd_complex; MI4PP_no_2_rvs_complex; MI4PP_no_3_fwd_complex; MI4PP_no_3_rvs_complex; MM8Ber_no_1_fwd_complex; MM8Ber_no_2_fwd_complex; MMTSAO_no_1_fwd_complex; NADDP_no_1_fwd_complex; NICRNS_no_1_fwd_complex; NODOx_no_1_fwd_complex; NODOx_no_1_rvs_complex; NP1_no_1_fwd_complex; NP1_no_1_rvs_complex; NTP1_no_1_fwd_complex; NTP1_no_2_fwd_complex; NTP1_no_3_fwd_complex; NTP1_no_4_fwd_complex; NTP1_no_5_fwd_complex; NTP1_no_6_fwd_complex; NTP1_no_7_fwd_complex; NTP1_no_8_fwd_complex; NTP1_no_9_fwd_complex; NTP1_no_10_fwd_complex; NTP1_no_11_fwd_complex; NTP1_no_12_fwd_complex; NTP1_no_13_fwd_complex; NTP1_no_14_fwd_complex; NTP1_no_15_fwd_complex; NTP1_no_16_fwd_complex; NTP1_no_17_fwd_complex; NTP1_no_18_fwd_complex; NTP1_no_19_fwd_complex; NTP1_no_20_fwd_complex; NTP1_no_21_fwd_complex; NTP1_no_22_fwd_complex; NTP1_no_23_fwd_complex; NTP1_no_24_fwd_complex; NTP1_no_25_fwd_complex; NTP1er_no_1_fwd_complex; NTP1er_no_2_fwd_complex; NTP1er_no_3_fwd_complex; NTP1er_no_4_fwd_complex; NTP1g_no_1_fwd_complex; NTP1g_no_2_fwd_complex; NTP1m_no_1_fwd_complex; NTP1m_no_2_fwd_complex; NTP3v_no_1_fwd_complex; NTP3v_no_2_fwd_complex; NTPP1_no_1_fwd_complex; OPAHir_no_1_fwd_complex; P5CRm_no_1_fwd_complex; PDHa1_no_1_fwd_complex; PDHa2_no_1_fwd_complex; PI4PP_no_1_fwd_complex; PIACGT_no_1_fwd_complex; PIACGT_no_1_rvs_complex; PIACGT_no_2_fwd_complex; PIACGT_no_2_rvs_complex; PIPLC_no_1_fwd_complex; pla2_2_no_1_fwd_complex; pla2_2_no_2_fwd_complex; plipa2_no_1_fwd_complex; PPNCL3_no_1_fwd_complex; PROTRSm_no_1_fwd_complex; PUTA3_no_1_fwd_complex; PUTA3_no_1_rvs_complex; PUTA3_no_2_fwd_complex; PUTA3_no_2_rvs_complex; SBTPD_no_1_fwd_complex; SBTPD_no_1_rvs_complex; SERTRSm_no_1_fwd_complex; SPODM_no_1_fwd_complex; SPODM_no_2_fwd_complex; SPODMm_no_1_fwd_complex; SPODMm_no_2_fwd_complex; SPODMm_no_3_fwd_complex; SPODMm_no_4_fwd_complex; TRPS2_no_1_fwd_complex; TRPS2_no_2_fwd_complex; TRPS3r_no_1_fwd_complex; TRPS3r_no_1_rvs_complex; TRPS3r_no_2_fwd_complex; TRPS3r_no_2_rvs_complex; UDPDOLPT_no_1_fwd_complex; UREAt_no_1_fwd_complex; UREAt_no_2_fwd_complex; UREAt_no_3_fwd_complex; UREAt_no_4_fwd_complex; VALt5m_no_1_fwd_complex; VPAMT_no_1_fwd_complex; VPAMT_no_1_rvs_complex; XAND_no_1_fwd_complex; XAO2_no_1_fwd_complex; ABTDG_no_1_fwd_complex; ASNtm_no_1_fwd_complex; ASNtm_no_1_rvs_complex; 3HBCOAHLm_no_1_fwd_complex; GLNFRDOX_no_1_fwd_complex; FCYTB5R_no_1_fwd_complex; FCYTB5R_no_2_fwd_complex; NADHKm_no_1_fwd_complex; OSUCCCL_no_1_fwd_complex; OSUCCCLm_no_1_fwd_complex; ACOAO20p_no_1_fwd_complex; ACOAO22p_no_1_fwd_complex; ACOAO24p_no_1_fwd_complex; ACOAO04p_no_1_fwd_complex; ACOAO06p_no_1_fwd_complex; ACOAO08p_no_1_fwd_complex; GTP89H_no_1_fwd_complex; ICLx_no_1_fwd_complex; TRNAALAMET_no_1_fwd_complex; TRNAALAMET_no_1_rvs_complex; TRNAGUAMETc_no_1_fwd_complex; TRNAGUAMETc_no_1_rvs_complex; TRNAGUAMETm_no_1_fwd_complex; TRNAGUAMETm_no_1_rvs_complex; AKGDH1_no_1_fwd_complex; CYSTH2SS_no_1_fwd_complex; FOLR_no_1_fwd_complex; E3MMALOR_no_1_fwd_complex; DOLPPP_no_1_fwd_complex; TRNADMPPT_no_1_fwd_complex; HISTD_no_1_fwd_complex; PCH_no_1_fwd_complex; AGL_PP_no_1_fwd_complex; AGL_PP_no_2_fwd_complex; PAL_PP_no_1_fwd_complex.

Boundary reactions, cytoplasm, leaves the system: PAL_PP_no_2_fwd_complex; HXDCALOR_no_1_fwd_complex; DHORDm_no_1_fwd_complex; DHORDm_no_1_rvs_complex; ICDOXSUC_no_1_fwd_complex; ICDOXSUCm_no_1_fwd_complex; 2OXOADOX_no_1_fwd_complex; 2OXOADOX_no_2_fwd_complex; PGH_no_1_fwd_complex; PETH_no_1_fwd_complex; PEH_no_1_fwd_complex; URATEHO_no_1_fwd_complex; OLIGOPK_no_1_fwd_complex; OLIGOPK_no_1_rvs_complex; OLIGOPK_no_2_fwd_complex; OLIGOPK_no_2_rvs_complex; OLIGOPK_no_3_fwd_complex; OLIGOPK_no_3_rvs_complex; FCYTDESAT18_no_1_fwd_complex; FCYTDESAT18_no_2_fwd_complex; FOLR2m_no_1_fwd_complex; FOLR2m_no_1_rvs_complex; CHTNDAe_no_1_fwd_complex; NARGNHOX_no_1_fwd_complex; FICYTCS_no_1_fwd_complex; PDHbrm_no_1_fwd_complex; GALURUT_no_1_fwd_complex; GALURUT_no_1_rvs_complex; 3OASTO_no_1_fwd_complex; 3OASTO_no_1_rvs_complex; ECOAH9p_no_1_fwd_complex; ECOAH10p_no_1_fwd_complex; ECOAH12p_no_1_fwd_complex; SBTK6_no_1_fwd_complex; SBTK6_no_2_fwd_complex; SBTK6_no_3_fwd_complex; SBTK6_no_4_fwd_complex; HISTD1_no_1_fwd_complex; RNAUUM_no_1_fwd_complex; RNAUUM_no_1_rvs_complex; RNAUUM_no_2_fwd_complex; RNAUUM_no_2_rvs_complex; RNAUUM_no_3_fwd_complex; RNAUUM_no_3_rvs_complex; TRNAPSURI_no_1_fwd_complex; TRNAPSURI_no_1_rvs_complex; TRNAPSURI_no_2_fwd_complex; TRNAPSURI_no_2_rvs_complex; TRNAPSURI_no_3_fwd_complex; TRNAPSURI_no_3_rvs_complex; TRNAPSURI_no_4_fwd_complex; TRNAPSURI_no_4_rvs_complex; TRNAPSURI_no_5_fwd_complex; TRNAPSURI_no_5_rvs_complex; TRNAPSURIm_no_1_fwd_complex; TRNAPSURIm_no_1_rvs_complex; TRNAPSURIm_no_2_fwd_complex; TRNAPSURIm_no_2_rvs_complex; 4NPHPP_no_1_fwd_complex; PTPPALDHT_no_1_fwd_complex; PTPPALDHT_no_2_fwd_complex; MCPSULT_no_1_fwd_complex; ARDENDR_no_1_fwd_complex; ARDENDR_no_2_fwd_complex; ARDENDR_no_3_fwd_complex; ARDENDR_no_4_fwd_complex; ARDENDR_no_5_fwd_complex; ARDENDR_no_6_fwd_complex; 13DAMPPO_no_1_fwd_complex; 13DAMPPO_no_2_fwd_complex; 13DAMPPO_no_3_fwd_complex; AKGDH2_no_1_fwd_complex; ARGTRNATR_no_1_fwd_complex; GLUAATRANS_no_1_fwd_complex; GLUAATRANS_no_1_rvs_complex; ASPTRNAQL_no_1_fwd_complex; ASPTRNAQLm_no_1_fwd_complex; NTMELYSH_no_1_fwd_complex; NTMELYSH_no_2_fwd_complex; LPEAT_PP_no_1_fwd_complex; OXPTPH_no_1_fwd_complex; ALACPYRL_no_1_fwd_complex; ALACPYRL_no_2_fwd_complex; 4HTHBDH_no_1_fwd_complex; 4HTHBDH_no_1_rvs_complex; BTNCBXLH_no_1_fwd_complex; UPPDC2_no_1_fwd_complex; FAPTPAH_no_1_fwd_complex; 25DAPTPM_no_1_fwd_complex; 3H3M2OPR_no_1_fwd_complex; 3H3M2OPS_no_1_fwd_complex; BTNAPOCL_no_1_fwd_complex; DHDPP_no_1_fwd_complex; DHDPP_no_2_fwd_complex; GPIAT_no_1_fwd_complex; GPIAT_no_1_rvs_complex; GPIAT_no_2_fwd_complex; GPIAT_no_2_rvs_complex; CERASE224_no_1_fwd_complex; CERASE224_no_2_fwd_complex; CERASE226_no_1_fwd_complex; CERASE226_no_2_fwd_complex; 5HIURATEH_no_1_fwd_complex; PAOX_no_1_fwd_complex; PAOX_no_2_fwd_complex; PAOX_no_3_fwd_complex; MI3PS_no_1_fwd_complex; DKMPPDb_no_1_fwd_complex; DKMPPDa_no_1_fwd_complex; CYSST_no_1_fwd_complex; OGLYCOS_no_1_fwd_complex; OGLYCOS_no_1_rvs_complex; OGLYCOS_no_2_fwd_complex; OGLYCOS_no_2_rvs_complex; OGLYCOS_no_3_fwd_complex; OGLYCOS_no_3_rvs_complex; OGLYCOS_no_4_fwd_complex; OGLYCOS_no_4_rvs_complex; OACPN6OT_no_1_fwd_complex; PN6OLST_no_1_fwd_complex; OACPSST_no_1_fwd_complex; LPACPN6LPT_no_1_fwd_complex; LPTAYYLT_no_1_fwd_complex; LPPROTL_no_1_fwd_complex; SERSECTRSm_no_1_fwd_complex; SERSECTRS_no_1_fwd_complex; APCADVS_no_1_fwd_complex; SLD_no_1_fwd_complex; SLD_no_1_rvs_complex; DOLPMT5_no_1_fwd_complex; 16MANASE_no_1_fwd_complex; 16MANASE_no_1_rvs_complex; MLCLPNAT_no_1_fwd_complex; CLPNAH_no_1_fwd_complex; CLPNAH_no_2_fwd_complex; DAHSS_no_1_fwd_complex; Coq1_no_1_fwd_complex; Coq1_no_2_fwd_complex; TRNADHUS_no_1_fwd_complex; TRNADHUS_no_2_fwd_complex; PI1456PP_no_1_fwd_complex; ALTOX_no_1_fwd_complex; L_LACDm_no_1_fwd_complex; L_LACDm_no_2_fwd_complex; D_LACt_no_1_fwd_complex; D_LACt_no_1_rvs_complex; L_LACt_no_1_fwd_complex; L_LACt_no_1_rvs_complex; H2Stm_no_1_fwd_complex; H2Stm_no_1_rvs_complex.

Boundary reactions, cytoplasm, leaves the system: METtm_no_1_fwd_complex; METtm_no_1_rvs_complex; TRPtm_no_1_fwd_complex; TYRtm_no_1_fwd_complex; CYStm_no_1_fwd_complex; CYStm_no_1_rvs_complex; NADtm_no_1_fwd_complex; NADtm_no_1_rvs_complex; NADtm_no_2_fwd_complex; NADtm_no_2_rvs_complex; MALSUCCtm_no_1_fwd_complex; MALSUCCtm_no_1_rvs_complex; MALSUCCtm_no_2_fwd_complex; MALSUCCtm_no_2_rvs_complex; AKGMALtm_no_1_fwd_complex; THRtm_no_1_fwd_complex; 2HETHPPtm_no_1_fwd_complex; 2HETHPPtm_no_1_rvs_complex; SERtm_no_1_fwd_complex; FA183COAabcp_no_1_fwd_complex; FA183COAabcp_no_2_fwd_complex; FA240COAabcp_no_1_fwd_complex; FA240COAabcp_no_2_fwd_complex; FA260COAabcp_no_1_fwd_complex; FA260COAabcp_no_2_fwd_complex; ODCALOR_no_1_fwd_complex; ODCALOR_no_1_rvs_complex; 34HPPOR_no_1_fwd_complex; FLDO_no_1_fwd_complex; FLDO_no_2_fwd_complex; FTHFCLm_no_1_fwd_complex; FUMAC_no_1_fwd_complex; NTP3_no_1_fwd_complex; P5CDm_no_1_fwd_complex; PROtm_no_1_fwd_complex; PROtm_no_1_rvs_complex; RNA_no_1_fwd_complex; RNA_no_2_fwd_complex; RNA_no_3_fwd_complex; RNA_no_4_fwd_complex; RNA_no_5_fwd_complex; RNA_no_6_fwd_complex; RNA_no_7_fwd_complex; RNA_no_8_fwd_complex; RNA_no_9_fwd_complex; RNA_no_10_fwd_complex; RNA_no_11_fwd_complex; RNA_no_12_fwd_complex; DNA_no_1_fwd_complex; DNA_no_2_fwd_complex; DNA_no_3_fwd_complex; DNA_no_4_fwd_complex; PItv_no_1_fwd_complex; PItv_no_1_rvs_complex; ACACT9p_no_1_fwd_complex; ACACT9p_no_2_fwd_complex; ACACT9p_no_3_fwd_complex; ACOAO9p_no_1_fwd_complex; CERS124_no_1_fwd_complex; CERS124_no_2_fwd_complex; CERS126_no_1_fwd_complex; CERS126_no_2_fwd_complex; CERS224_no_1_fwd_complex; CERS224_no_2_fwd_complex; CERS226_no_1_fwd_complex; CERS226_no_2_fwd_complex; FA182COAabcp_no_1_fwd_complex; FA182COAabcp_no_2_fwd_complex; LGTHL_no_1_fwd_complex; PDE1_no_1_fwd_complex; PDE1_no_2_fwd_complex; PDE4_no_1_fwd_complex; TREHe_no_1_fwd_complex; PSERDv_PP_no_1_fwd_complex; CDPDGPm_PP_no_1_fwd_complex; CDPDGPm_PP_no_1_rvs_complex; 13BGH_no_1_fwd_complex; 13BGH_no_2_fwd_complex; 13BGH_no_3_fwd_complex; 13BGH_no_4_fwd_complex; 13GS_no_1_fwd_complex; 13GS_no_2_fwd_complex; 13GS_no_3_fwd_complex; 13GS_no_4_fwd_complex; 13GS_no_5_fwd_complex; 13GS_no_6_fwd_complex; 3DSPHR_no_1_fwd_complex; 3HAO_no_1_fwd_complex; AATA_no_1_fwd_complex; AATA_no_1_rvs_complex; ABTA_no_1_fwd_complex; ABTA_no_2_fwd_complex; ABUTDm_no_1_fwd_complex; ABUTDm_no_2_fwd_complex; ABUTDm_no_3_fwd_complex; ABUTDm_no_4_fwd_complex; ACACT1_no_1_fwd_complex; ACACT4p_no_1_fwd_complex; ACACT4p_no_2_fwd_complex; ACACT4p_no_3_fwd_complex; ACACT5p_no_1_fwd_complex; ACACT5p_no_2_fwd_complex; ACACT5p_no_3_fwd_complex; ACACT6p_no_1_fwd_complex; ACACT6p_no_2_fwd_complex; ACACT6p_no_3_fwd_complex; ACACT7p_no_1_fwd_complex; ACACT7p_no_2_fwd_complex; ACACT7p_no_3_fwd_complex; ACACT8p_no_1_fwd_complex; ACACT8p_no_2_fwd_complex; ACACT8p_no_3_fwd_complex; ACCOACr_no_1_fwd_complex; ACCOACr_no_1_rvs_complex; ACGAM6PS_no_1_fwd_complex; ACGAM6PS_no_1_rvs_complex; ACGAMPM_no_1_fwd_complex; ACGAMPM_no_1_rvs_complex; ACGKm_no_1_fwd_complex; ACGSm_no_1_fwd_complex; ACGSm_no_2_fwd_complex; ACLSm_no_1_fwd_complex; ACOAO4p_no_1_fwd_complex; ACOAO5p_no_1_fwd_complex; ACOAO6p_no_1_fwd_complex; ACOAO7p_no_1_fwd_complex; ACOAO8p_no_1_fwd_complex; ACOATA_no_1_fwd_complex; ACOATA_no_1_rvs_complex; ACOATAm_no_1_fwd_complex; ACOATAm_no_1_rvs_complex; ACOATAm_no_2_fwd_complex; ACOATAm_no_2_rvs_complex; ACOATAm_no_3_fwd_complex; ACOATAm_no_3_rvs_complex; ACOATAm_no_4_fwd_complex; ACOATAm_no_4_rvs_complex; ACOATAm_no_5_fwd_complex; ACOATAm_no_5_rvs_complex; ACOATAm_no_6_fwd_complex; ACOATAm_no_6_rvs_complex; ACONT_no_1_fwd_complex; ACONT_no_1_rvs_complex; ACONTm_no_1_fwd_complex; ACONTm_no_1_rvs_complex; ACONTm_no_2_fwd_complex; ACONTm_no_2_rvs_complex; ACOTAim_no_1_fwd_complex; ACS_no_1_fwd_complex; ACS_no_2_fwd_complex.

Boundary reactions, cytoplasm, leaves the system: ADCL_no_1_fwd_complex; ADCS_no_1_fwd_complex; ADK1m_no_1_fwd_complex; ADK1m_no_1_rvs_complex; ADMDC_no_1_fwd_complex; ADNCYC_no_1_fwd_complex; ADNCYC_no_2_fwd_complex; ADNK1_no_1_fwd_complex; ADPT_no_1_fwd_complex; ADSK_no_1_fwd_complex; ADSL1r_no_1_fwd_complex; ADSL1r_no_1_rvs_complex; ADSL2r_no_1_fwd_complex; ADSL2r_no_1_rvs_complex; ADSS_no_1_fwd_complex; AGAT_PP_no_1_fwd_complex; AGAT_PP_no_2_fwd_complex; AGPRim_no_1_fwd_complex; AHCi_no_1_fwd_complex; AICART_no_1_fwd_complex; AICART_no_1_rvs_complex; AIRCr_no_1_fwd_complex; AIRCr_no_1_rvs_complex; AKGDbm_no_1_fwd_complex; AKGDbm_no_2_fwd_complex; AKGDbm_no_3_fwd_complex; AKP1_no_1_fwd_complex; ALASm_no_1_fwd_complex; ALATA_L_no_1_fwd_complex; ALATA_L_no_1_rvs_complex; ALATRS_no_1_fwd_complex; ALCD19y_no_1_fwd_complex; ALCD19y_no_2_fwd_complex; ALCD2x_no_1_fwd_complex; ALCD2x_no_1_rvs_complex; ALCD2x_no_2_fwd_complex; ALCD2x_no_2_rvs_complex; ALCD2x_no_3_fwd_complex; ALCD2x_no_3_rvs_complex; ALDD19x_no_1_fwd_complex; ALDD2xm_no_1_fwd_complex; ALDD2xm_no_2_fwd_complex; ALDD2xm_no_3_fwd_complex; ALDD2xm_no_4_fwd_complex; ALLTAHr_no_1_fwd_complex; ALLTAHr_no_1_rvs_complex; ALLTNr_no_1_fwd_complex; ALLTNr_no_1_rvs_complex; ALLTNti_no_1_fwd_complex; ALLTNti_no_2_fwd_complex; ALLTNti_no_3_fwd_complex; ALPHNH_no_1_fwd_complex; AMETtm_no_1_fwd_complex; AMETtm_no_1_rvs_complex; AMID3_no_1_fwd_complex; AMPDA_no_1_fwd_complex; ANPRT_no_1_fwd_complex; ANS_no_1_fwd_complex; ANS_no_2_fwd_complex; ANS_no_3_fwd_complex; AP4AHr_no_1_fwd_complex; AP4AHr_no_1_rvs_complex; ARGN_no_1_fwd_complex; ARGN_no_2_fwd_complex; ARGSL_no_1_fwd_complex; ARGSL_no_1_rvs_complex; ARGSSr_no_1_fwd_complex; ARGSSr_no_1_rvs_complex; ARGTRS_no_1_fwd_complex; ARGTRSm_no_1_fwd_complex; ASADi_no_1_fwd_complex; ASNN_no_1_fwd_complex; ASNN_no_2_fwd_complex; ASNS1_no_1_fwd_complex; ASNS1_no_2_fwd_complex; ASNTRS_no_1_fwd_complex; ASNTRSm_no_1_fwd_complex; ASPCT_no_1_fwd_complex; ASPKi_no_1_fwd_complex; ASPTA_no_1_fwd_complex; ASPTA_no_1_rvs_complex; ASPTAm_no_1_fwd_complex; ASPTAm_no_1_rvs_complex; ASPTAp_no_1_fwd_complex; ASPTAp_no_1_rvs_complex; ASPTRS_no_1_fwd_complex; ASPTRSm_no_1_fwd_complex; ATP2tp_H_no_1_fwd_complex; ATP2tp_H_no_2_fwd_complex; ATPATF1_no_1_fwd_complex; ATPPRT_no_1_fwd_complex; ATPS3m_no_1_fwd_complex; ATPS3v_no_1_fwd_complex; ATPtp_H_no_1_fwd_complex; ATPtp_H_no_2_fwd_complex; BACCL_no_1_fwd_complex; BPNT_no_1_fwd_complex; BTSr_no_1_fwd_complex; BTSr_no_1_rvs_complex; C14STR_no_1_fwd_complex; C14STR_no_2_fwd_complex; C22STDS_no_1_fwd_complex; C22STDS_no_2_fwd_complex; C24STRer_no_1_fwd_complex; C24STRer_no_2_fwd_complex; C3STDH1_no_1_fwd_complex; C3STKR1_no_1_fwd_complex; C4STMO1_no_1_fwd_complex; C5STDS_no_1_fwd_complex; C8STI_no_1_fwd_complex; CATp_no_1_fwd_complex; CBPS_no_1_fwd_complex; CBPS_no_2_fwd_complex; CHLPCTD_no_1_fwd_complex; CHOLK_no_1_fwd_complex; CHORM_no_1_fwd_complex; CHORM_no_2_fwd_complex; CHORS_no_1_fwd_complex; CHRPL_no_1_fwd_complex; CHRPL_no_2_fwd_complex; CHTNS_no_1_fwd_complex; CHTNS_no_2_fwd_complex; CHTNS_no_3_fwd_complex; CITtam_no_1_fwd_complex; CITtam_no_1_rvs_complex; CITtam_no_2_fwd_complex; CITtam_no_2_rvs_complex; CITtam_no_3_fwd_complex; CITtam_no_3_rvs_complex; CITtcm_no_1_fwd_complex; CITtcm_no_1_rvs_complex; CITtcm_no_2_fwd_complex; CITtcm_no_2_rvs_complex; CLPNSm_PP_no_1_fwd_complex; CPPPGO_no_1_fwd_complex; CRNCARtm_no_1_fwd_complex; CSm_no_1_fwd_complex; CSNATm_no_1_fwd_complex; CSNATm_no_1_rvs_complex; CSNATm_no_2_fwd_complex; CSNATm_no_2_rvs_complex; CSNATp_no_1_fwd_complex; CSNATp_no_1_rvs_complex; CSNATr_no_1_fwd_complex; CSNATr_no_1_rvs_complex; CSNATr_no_2_fwd_complex; CSNATr_no_2_rvs_complex; CSND_no_1_fwd_complex; CSp_no_1_fwd_complex; CTPS1_no_1_fwd_complex.

Boundary reactions, cytoplasm, leaves the system: CYSS_no_1_fwd_complex; CYSTGL_no_1_fwd_complex; CYSTL_no_1_fwd_complex; CYSTRS_no_1_fwd_complex; CYSTS_no_1_fwd_complex; CYTD_no_1_fwd_complex; CYTDK2_no_1_fwd_complex; CYTK1_no_1_fwd_complex; CYTK1_no_1_rvs_complex; CYTK2_no_1_fwd_complex; CYTK2_no_1_rvs_complex; DADK_no_1_fwd_complex; DADK_no_1_rvs_complex; DAGCPT_PP_no_1_fwd_complex; DAGPYP_PP_no_1_fwd_complex; DAGPYP_PP_no_2_fwd_complex; DAGPYP_PP_no_3_fwd_complex; DAGPYPer_PP_no_1_fwd_complex; DAGPYPer_PP_no_2_fwd_complex; DB4PS_no_1_fwd_complex; DCMPDA_no_1_fwd_complex; DCMPDA_no_1_rvs_complex; DDPA_no_1_fwd_complex; DDPA_no_2_fwd_complex; DDPA_no_3_fwd_complex; DGK1_no_1_fwd_complex; DGK1_no_1_rvs_complex; DHAD1m_no_1_fwd_complex; DHAD2m_no_1_fwd_complex; DHAK_no_1_fwd_complex; DHFRi_no_1_fwd_complex; DHFS_no_1_fwd_complex; DHFS_no_2_fwd_complex; DHNPAm_no_1_fwd_complex; DHORTS_no_1_fwd_complex; DHORTS_no_1_rvs_complex; DHORTS_no_2_fwd_complex; DHORTS_no_2_rvs_complex; DHQS_no_1_fwd_complex; DHQTi_no_1_fwd_complex; DIPS_no_1_fwd_complex; D_LACDm_no_1_fwd_complex; D_LACDm_no_2_fwd_complex; D_LACDm_no_3_fwd_complex; D_LACt2_no_1_fwd_complex; DMATT_no_1_fwd_complex; DMATT_no_2_fwd_complex; DOLPMTcer_no_1_fwd_complex; DPCOAK_no_1_fwd_complex; DPMVD_no_1_fwd_complex; DPR_no_1_fwd_complex; DTMPK_no_1_fwd_complex; DTMPK_no_1_rvs_complex; DURIPP_no_1_fwd_complex; DURIPP_no_1_rvs_complex; DUTPDP_no_1_fwd_complex; DUTPDP_no_2_fwd_complex; ECOAH11p_no_1_fwd_complex; ECOAH11p_no_1_rvs_complex; ECOAH11p_no_2_fwd_complex; ECOAH11p_no_2_rvs_complex; ECOAH4p_no_1_fwd_complex; ECOAH4p_no_1_rvs_complex; ECOAH4p_no_2_fwd_complex; ECOAH4p_no_2_rvs_complex; ECOAH5p_no_1_fwd_complex; ECOAH5p_no_1_rvs_complex; ECOAH5p_no_2_fwd_complex; ECOAH5p_no_2_rvs_complex; ECOAH6p_no_1_fwd_complex; ECOAH6p_no_1_rvs_complex; ECOAH6p_no_2_fwd_complex; ECOAH6p_no_2_rvs_complex; ECOAH7p_no_1_fwd_complex; ECOAH7p_no_1_rvs_complex; ECOAH7p_no_2_fwd_complex; ECOAH7p_no_2_rvs_complex; ECOAH8p_no_1_fwd_complex; ECOAH8p_no_1_rvs_complex; ECOAH8p_no_2_fwd_complex; ECOAH8p_no_2_rvs_complex; EHGLAT_no_1_fwd_complex; EHGLAT_no_2_fwd_complex; ENO_no_1_fwd_complex; ENO_no_1_rvs_complex; ETHAK_no_1_fwd_complex; ETHAPT_PP_no_1_fwd_complex; ETHAPT_PP_no_1_rvs_complex; FA120ACPH_no_1_fwd_complex; FA120ACPH_no_1_rvs_complex; FA140ACPH_no_1_fwd_complex; FA140ACPH_no_1_rvs_complex; FA140COAabcp_no_1_fwd_complex; FA140COAabcp_no_2_fwd_complex; FA160ACPH_no_1_fwd_complex; FA160ACPH_no_1_rvs_complex; FA160COAabcp_no_1_fwd_complex; FA160COAabcp_no_2_fwd_complex; FA180ACPH_no_1_fwd_complex; FA180ACPH_no_1_rvs_complex; FA180COAabcp_no_1_fwd_complex; FA180COAabcp_no_2_fwd_complex; FA181COAabcp_no_1_fwd_complex; FA181COAabcp_no_2_fwd_complex; FACOAL160_no_1_fwd_complex; FACOAL160_no_2_fwd_complex; FACOAL160_no_3_fwd_complex; FACOAL181_no_1_fwd_complex; FACOAL181_no_2_fwd_complex; FACOAL181_no_3_fwd_complex; FACOAL182_no_1_fwd_complex; FACOAL182_no_2_fwd_complex; FACOAL182_no_3_fwd_complex; FADFMNtm_no_1_fwd_complex; FBA_no_1_fwd_complex; FBA_no_1_rvs_complex; FBA_no_2_fwd_complex; FBA_no_2_rvs_complex; FBP_no_1_fwd_complex; FBP26_no_1_fwd_complex; FBP26_no_2_fwd_complex; FCLTm_no_1_fwd_complex; FDH_no_1_fwd_complex; FDH_no_2_fwd_complex; FE2t_no_1_fwd_complex; FE2t_no_2_fwd_complex; FKYNH_no_1_fwd_complex; FMETTRSm_no_1_fwd_complex; FMNAT_no_1_fwd_complex; FRTT_no_1_fwd_complex; FTHFCL_no_1_fwd_complex; FTHFLi_no_1_fwd_complex; FUM_no_1_fwd_complex; FUM_no_1_rvs_complex; FUMm_no_1_fwd_complex; FUMm_no_1_rvs_complex; G3PD1ir_no_1_fwd_complex; G3PD1irm_no_1_fwd_complex; G3PDm_no_1_fwd_complex; G3PT_no_1_fwd_complex; G5SD_no_1_fwd_complex; G6PDH2_no_1_fwd_complex; GALU_no_1_fwd_complex; GALU_no_1_rvs_complex; GAPD_no_1_fwd_complex; GAPD_no_1_rvs_complex; GARFTi_no_1_fwd_complex; GAT2_PP_no_1_fwd_complex; GAT2_PP_no_2_fwd_complex; GCCam_no_1_fwd_complex.

Boundary reactions, cytoplasm, leaves the system: GCCam_no_1_rvs_complex; GCCam_no_2_fwd_complex; GCCam_no_2_rvs_complex; GCCam_no_3_fwd_complex; GCCam_no_3_rvs_complex; GCCam_no_4_fwd_complex; GCCam_no_4_rvs_complex; GCCbim_no_1_fwd_complex; GCCbim_no_2_fwd_complex; GCCbim_no_3_fwd_complex; GCCbim_no_4_fwd_complex; GCCcm_no_1_fwd_complex; GCCcm_no_1_rvs_complex; GCCcm_no_2_fwd_complex; GCCcm_no_2_rvs_complex; GCCcm_no_3_fwd_complex; GCCcm_no_3_rvs_complex; GCCcm_no_4_fwd_complex; GCCcm_no_4_rvs_complex; GF6PTA_no_1_fwd_complex; GHMT2r_no_1_fwd_complex; GHMT2r_no_1_rvs_complex; GHMT2rm_no_1_fwd_complex; GHMT2rm_no_1_rvs_complex; GK1_no_1_fwd_complex; GK1_no_1_rvs_complex; GLCGSD_no_1_fwd_complex; GLCGSD_no_2_fwd_complex; GLCP_no_1_fwd_complex; GLCS2_no_1_fwd_complex; GLCS2_no_2_fwd_complex; GLNS_no_1_fwd_complex; GLNTRS_no_1_fwd_complex; GLPT_no_1_fwd_complex; GLU5K_no_1_fwd_complex; GLUCYS_no_1_fwd_complex; GLUDC_no_1_fwd_complex; GLUDC_no_2_fwd_complex; GLUDxi_no_1_fwd_complex; GLUDyi_no_1_fwd_complex; GLUPRT_no_1_fwd_complex; GLUSx_no_1_fwd_complex; GLUTRS_no_1_fwd_complex; GLUTRSm_no_1_fwd_complex; GLYCt_no_1_fwd_complex; GLYCt_no_1_rvs_complex; GLYCt_no_2_fwd_complex; GLYCt_no_2_rvs_complex; GLYCt_no_3_fwd_complex; GLYCt_no_3_rvs_complex; GLYK_no_1_fwd_complex; GLYOX_no_1_fwd_complex; GLYTRS_no_1_fwd_complex; GMPS2_no_1_fwd_complex; GND_no_1_fwd_complex; GPDDA1_no_1_fwd_complex; GPDDA1_no_2_fwd_complex; GRTT_no_1_fwd_complex; GRTT_no_2_fwd_complex; GTHO_no_1_fwd_complex; GTHO_no_2_fwd_complex; GTHO_no_3_fwd_complex; GTHOm_no_1_fwd_complex; GTHOm_no_2_fwd_complex; GTHPm_no_1_fwd_complex; GTHPm_no_2_fwd_complex; GTHS_no_1_fwd_complex; GTPCII_no_1_fwd_complex; GTPH1_no_1_fwd_complex; GTPH1_no_2_fwd_complex; GUAD_no_1_fwd_complex; GUAPRT_no_1_fwd_complex; H2Ot_no_1_fwd_complex; H2Ot_no_1_rvs_complex; HACD10p_no_1_fwd_complex; HACD10p_no_1_rvs_complex; HACD10p_no_2_fwd_complex; HACD10p_no_2_rvs_complex; HACD10p_no_3_fwd_complex; HACD10p_no_3_rvs_complex; HACD4p_no_1_fwd_complex; HACD4p_no_1_rvs_complex; HACD4p_no_2_fwd_complex; HACD4p_no_2_rvs_complex; HACD4p_no_3_fwd_complex; HACD4p_no_3_rvs_complex; HACD5p_no_1_fwd_complex; HACD5p_no_1_rvs_complex; HACD5p_no_2_fwd_complex; HACD5p_no_2_rvs_complex; HACD5p_no_3_fwd_complex; HACD5p_no_3_rvs_complex; HACD6p_no_1_fwd_complex; HACD6p_no_1_rvs_complex; HACD6p_no_2_fwd_complex; HACD6p_no_2_rvs_complex; HACD6p_no_3_fwd_complex; HACD6p_no_3_rvs_complex; HACD7p_no_1_fwd_complex; HACD7p_no_1_rvs_complex; HACD7p_no_2_fwd_complex; HACD7p_no_2_rvs_complex; HACD7p_no_3_fwd_complex; HACD7p_no_3_rvs_complex; HACD8p_no_1_fwd_complex; HACD8p_no_1_rvs_complex; HACD8p_no_2_fwd_complex; HACD8p_no_2_rvs_complex; HACD8p_no_3_fwd_complex; HACD8p_no_3_rvs_complex; HACNHm_no_1_fwd_complex; HACNHm_no_1_rvs_complex; HCITSm_no_1_fwd_complex; HCITSm_no_2_fwd_complex; HCYSMT_no_1_fwd_complex; HCYSMT_no_2_fwd_complex; HETZK_no_1_fwd_complex; HETZK_no_2_fwd_complex; HEX1_no_1_fwd_complex; HEX1_no_2_fwd_complex; HEX1_no_3_fwd_complex; HEX1_no_4_fwd_complex; HEX4_no_1_fwd_complex; HEX4_no_2_fwd_complex; HEX4_no_3_fwd_complex; HEX4_no_4_fwd_complex; HEX7_no_1_fwd_complex; HEX7_no_2_fwd_complex; HEX7_no_3_fwd_complex; HEX7_no_4_fwd_complex; HISTP_no_1_fwd_complex; HISTRS_no_1_fwd_complex; HISTRSm_no_1_fwd_complex; HKYNH_no_1_fwd_complex; HMBS_no_1_fwd_complex; HMGCOAR_no_1_fwd_complex; HMGCOAR_no_1_rvs_complex; HMGCOAS_no_1_fwd_complex; HMGCOAS_no_1_rvs_complex; HPPKm_no_1_fwd_complex; HPROa_no_1_fwd_complex; HSDxi_no_1_fwd_complex; HSDyi_no_1_fwd_complex; HSERTA_no_1_fwd_complex; HSK_no_1_fwd_complex; HSTPT_no_1_fwd_complex; HXPRT_no_1_fwd_complex; HXPRT_no_2_fwd_complex; ICDHy_no_1_fwd_complex; ICL_no_1_fwd_complex.

Boundary reactions, cytoplasm, leaves the system: GLYCLTDy_no_1_fwd_complex; GLYCLTDy_no_1_rvs_complex; IG3PS_no_1_fwd_complex; IGPDH_no_1_fwd_complex; IGPS_no_1_fwd_complex; ILETA_no_1_fwd_complex; ILETA_no_1_rvs_complex; ILETRS_no_1_fwd_complex; ILETRSm_no_1_fwd_complex; IMPC_no_1_fwd_complex; IMPC_no_1_rvs_complex; IPDDI_no_1_fwd_complex; IPDDI_no_1_rvs_complex; IPMD_no_1_fwd_complex; IPPMIa_no_1_fwd_complex; IPPMIa_no_1_rvs_complex; IPPMIb_no_1_fwd_complex; IPPMIb_no_1_rvs_complex; IPPS_no_1_fwd_complex; KARA1im_no_1_fwd_complex; KYN_no_1_fwd_complex; KYN3OX_no_1_fwd_complex; LEUTA_no_1_fwd_complex; LEUTA_no_1_rvs_complex; LEUTRS_no_1_fwd_complex; LEUTRSm_no_1_fwd_complex; LNS14DM_no_1_fwd_complex; LNS14DM_no_2_fwd_complex; LNS14DM_no_3_fwd_complex; LNSTLS_no_1_fwd_complex; LYSTRS_no_1_fwd_complex; LYSTRSm_no_1_fwd_complex; MALS_no_1_fwd_complex; MALS_no_2_fwd_complex; MALSp_no_1_fwd_complex; MALtm_no_1_fwd_complex; MALtm_no_2_fwd_complex; MAN1PT_no_1_fwd_complex; MAN1PT_no_2_fwd_complex; MAN6PI_no_1_fwd_complex; MAN6PI_no_1_rvs_complex; MCITDm_no_1_fwd_complex; MCITDm_no_1_rvs_complex; MCOATA_no_1_fwd_complex; MCOATA_no_1_rvs_complex; MCOATAm_no_1_fwd_complex; MCOATAm_no_1_rvs_complex; MCOATAm_no_2_fwd_complex; MCOATAm_no_2_rvs_complex; MCOATAm_no_3_fwd_complex; MCOATAm_no_3_rvs_complex; MCOATAm_no_4_fwd_complex; MCOATAm_no_4_rvs_complex; MCOATAm_no_5_fwd_complex; MCOATAm_no_5_rvs_complex; MCOATAm_no_6_fwd_complex; MCOATAm_no_6_rvs_complex; MDH_no_1_fwd_complex; MDH_no_1_rvs_complex; MDHm_no_1_fwd_complex; MDHm_no_1_rvs_complex; MDHp_no_1_fwd_complex; MDHp_no_1_rvs_complex; MDRPD_no_1_fwd_complex; ME1m_no_1_fwd_complex; METAT_no_1_fwd_complex; METS_no_1_fwd_complex; METS_no_2_fwd_complex; METTRS_no_1_fwd_complex; METTRSm_no_1_fwd_complex; MEVK1_no_1_fwd_complex; MI1PP_no_1_fwd_complex; MOHMT_no_1_fwd_complex; MTHFD_no_1_fwd_complex; MTHFD_no_1_rvs_complex; MTHFD2i_no_1_fwd_complex; MTHFDm_no_1_fwd_complex; MTHFDm_no_1_rvs_complex; MTHFR3_no_1_fwd_complex; MTHFR3_no_2_fwd_complex; MTRI_no_1_fwd_complex; MTRI_no_1_rvs_complex; NADK_no_1_fwd_complex; NADK_no_2_fwd_complex; NADKm_no_1_fwd_complex; NADKm_no_2_fwd_complex; NADS1_no_1_fwd_complex; NAPRT_no_1_fwd_complex; NAPRTm_no_1_fwd_complex; NDP3_no_1_fwd_complex; NDP3_no_2_fwd_complex; NDPK1_no_1_fwd_complex; NDPK1_no_1_rvs_complex; NDPK1_no_2_fwd_complex; NDPK1_no_2_rvs_complex; NDPK2_no_1_fwd_complex; NDPK2_no_1_rvs_complex; NDPK3_no_1_fwd_complex; NDPK3_no_1_rvs_complex; NDPK4_no_1_fwd_complex; NDPK4_no_1_rvs_complex; NDPK5_no_1_fwd_complex; NDPK5_no_1_rvs_complex; NDPK5_no_2_fwd_complex; NDPK5_no_2_rvs_complex; NDPK6_no_1_fwd_complex; NDPK6_no_1_rvs_complex; NDPK7_no_1_fwd_complex; NDPK7_no_1_rvs_complex; NDPK8_no_1_fwd_complex; NDPK8_no_1_rvs_complex; NH4t_no_1_fwd_complex; NH4t_no_1_rvs_complex; NH4t_no_2_fwd_complex; NH4t_no_2_rvs_complex; NMNAT_no_1_fwd_complex; NMNATm_no_1_fwd_complex; NNAMr_no_1_fwd_complex; NNAMr_no_1_rvs_complex; NNAMrm_no_1_fwd_complex; NNAMrm_no_1_rvs_complex; NNAT_no_1_fwd_complex; NNATm_no_1_fwd_complex; NNDPR_no_1_fwd_complex; NTD4_no_1_fwd_complex; NTRLASE_no_1_fwd_complex; NTRLASE_no_2_fwd_complex; NTRLASE_no_3_fwd_complex; OAAt2m_no_1_fwd_complex; OCBTi_no_1_fwd_complex; OMCDC_no_1_fwd_complex; OMPDC_no_1_fwd_complex; ORNDC_no_1_fwd_complex; ORNt3m_no_1_fwd_complex; ORNt3m_no_2_fwd_complex; ORNTA_no_1_fwd_complex; ORNTACim_no_1_fwd_complex; ORPT_no_1_fwd_complex; ORPT_no_1_rvs_complex; PANTS_no_1_fwd_complex; PAPSR_no_1_fwd_complex; PC_no_1_fwd_complex; PDHcm_no_1_fwd_complex; PDHcm_no_2_fwd_complex; PDHcm_no_3_fwd_complex; PETHCT_no_1_fwd_complex; PETOHM_PP_no_1_fwd_complex; PFK_no_1_fwd_complex; PFK26_no_1_fwd_complex; PFK26_no_2_fwd_complex.